Path2Models BMID000000141312: Pentose phosphate pathway
Organism: Metallosphaera cuprina (strain Ar-4)
23 reactions and 27 genes.
The model assigns no subsystems; reactions are grouped by the KEGG pathway of their KEGG reaction, so a group may be only a fragment of its pathway. Arrows are two-way because the pipeline did not curate directions.

reaction | equation | compartment | EC | gene rule | PMID
D-fructose-1,6-bisphosphate D-glyceraldehyde-3-phosphate-lyase (glycerone-phosphate-forming) | D-fructofuranose 1,6-bisphosphate(4-) ⇌ D-glyceraldehyde 3-phosphate + glycerone phosphate | intracellular | 4.1.2.13 | MCUP_RS08645 [Mcup_1834] or fbp [Mcup_2006] or MetaCyc_GHTI_1857_MONOMER | -
Sedoheptulose-7-phosphate:D-glyceraldehyde-3-phosphate glycolaldehyde transferase | sedoheptulose 7-phosphate(2-) + D-glyceraldehyde 3-phosphate ⇌ D-xylulose 5-phosphate(2-) + D-ribose 5-phosphate | intracellular | 2.2.1.1 | MCUP_RS02075 [Mcup_0404] or MCUP_RS02080 [Mcup_0405] or MetaCyc_GHTI_416_MONOMER or MetaCyc_GHTI_417_MONOMER | -
ATP:D-ribose-5-phosphate diphosphotransferase | H(+) + AMP + 5-phosphoribosyl diphosphate ⇌ ATP + D-ribose 5-phosphate | intracellular | 2.7.6.1 | prs [Mcup_0443] or MetaCyc_GHTI_457_MONOMER | -
ATP:D-ribose 5-phosphotransferase | H(+) + ADP + D-ribose 5-phosphate ⇌ ATP + beta-D-ribose | intracellular | 2.7.1.15 | MCUP_RS07070 [Mcup_1506] or rbsK [Mcup_1888] | -
D-ribose-5-phosphate aldose-ketose-isomerase | D-ribulose 5-phosphate(2-) ⇌ D-ribose 5-phosphate | intracellular | 5.3.1.20, 5.3.1.6 | rpiA [Mcup_2030] or MetaCyc_GHTI_2068_MONOMER | -
D-Ribose 1,5-phosphomutase | alpha-D-ribose 1-phosphate(2-) ⇌ D-ribose 5-phosphate | intracellular | 5.4.2.2, 5.4.2.7 | glmM [Mcup_1849] | -
D-Fructose 6-phosphate:D-glyceraldehyde-3-phosphate glycolaldehyde transferase | D-xylulose 5-phosphate(2-) + D-erythrose 4-phosphate(2-) ⇌ D-glyceraldehyde 3-phosphate + beta-D-fructofuranose 6-phosphate(2-) | intracellular | 2.2.1.1 | MCUP_RS02075 [Mcup_0404] or MCUP_RS02080 [Mcup_0405] or MetaCyc_GHTI_416_MONOMER or MetaCyc_GHTI_417_MONOMER | -
2-dehydro-3-deoxy-D-gluconate-6-phosphate D-glyceraldehyde-3-phosphate-lyase | pyruvate + D-glyceraldehyde 3-phosphate ⇌ 2-dehydro-3-deoxy-6-phosphonato-D-gluconate(3-) | intracellular | 4.1.2.-, 4.1.2.14 | MCUP_RS04745 [Mcup_0949] | -
ATP:2-dehydro-3-deoxy-D-gluconate 6-phosphotransferase | H(+) + 2-dehydro-3-deoxy-6-phosphonato-D-gluconate(3-) + ADP ⇌ ATP + 2-dehydro-3-deoxy-D-gluconate | intracellular | 2.7.1.45 | kdgK [Mcup_0948] or MetaCyc_GHTI_972_MONOMER | -
D-gluconate hydro-lyase (2-dehydro-3-deoxy-D-gluconate-forming) | H2O + 2-dehydro-3-deoxy-D-gluconate ⇌ D-gluconate | intracellular | 4.2.1.39 | MCUP_RS04540 [Mcup_0900] or MetaCyc_GHTI_924_MONOMER | -
D-Glucono-1,5-lactone lactonohydrolase | H2O + D-glucono-1,5-lactone ⇌ H(+) + D-gluconate | intracellular | 3.1.1.17 | - | -
R08570 | pyruvate + D-glyceraldehyde ⇌ 2-dehydro-3-deoxy-D-gluconate | intracellular | 4.1.2.-, 4.1.2.14, 4.1.2.21 | MCUP_RS04745 [Mcup_0949] or MetaCyc_GHTI_973_MONOMER | -
D-glyceraldehyde 3-phosphate:NADP+ oxidoreductase | H2O + NADP(+) + D-glyceraldehyde 3-phosphate ⇌ 2 H(+) + 3-phospho-D-glycerate + NADPH | intracellular | 1.2.1.9 | MetaCyc_GHTI_596_MONOMER | -
D-Fructose-1,6-bisphosphate 1-phosphohydrolase | H2O + D-fructofuranose 1,6-bisphosphate(4-) ⇌ beta-D-fructofuranose 6-phosphate(2-) + phosphate | intracellular | 3.1.3.11 | fbp [Mcup_2006] | -
alpha-D-Glucose 6-phosphate ketol-isomerase | beta-D-fructofuranose 6-phosphate(2-) ⇌ alpha-D-glucose 6-phosphate(2-) | intracellular | 5.3.1.9 | MCUP_RS02185 [Mcup_0425] | -
alpha-D-Glucose 6-phosphate ketol-isomerase | alpha-D-glucose 6-phosphate(2-) ⇌ beta-D-glucose 6-phosphate(2-) | intracellular | 5.1.3.15, 5.3.1.9 | MCUP_RS02185 [Mcup_0425] | -
D-arabino-hex-3-ulose-6-phosphate isomerase | beta-D-fructofuranose 6-phosphate(2-) ⇌ D-arabino-hex-3-ulose 6-phosphate(2-) | intracellular | 5.3.1.27 | hxlB [Mcup_1836] | -
D-arabino-hex-3-ulose-6-phosphate formaldehyde-lyase (D-ribulose-5-phosphate-forming) | D-ribulose 5-phosphate(2-) + formaldehyde ⇌ D-arabino-hex-3-ulose 6-phosphate(2-) | intracellular | 4.1.2.-, 4.1.2.43 | MCUP_RS08700 [Mcup_1845] | -
ATP:D-fructose-6-phosphate 1-phosphotransferase | H(+) + D-fructofuranose 1,6-bisphosphate(4-) + ADP ⇌ ATP + beta-D-fructofuranose 6-phosphate(2-) | intracellular | 2.7.1.11 | fbp [Mcup_2006] | -
ADP:D-fructose-6-phosphate 1-phosphotransferase | H(+) + AMP + D-fructofuranose 1,6-bisphosphate(4-) ⇌ ADP + beta-D-fructofuranose 6-phosphate(2-) | intracellular | 2.7.1.146 | fbp [Mcup_2006] | -
R02750 | H(+) + 2-deoxy-D-ribofuranose 5-phosphate(2-) + ADP ⇌ ATP + Deoxyribose | intracellular | 2.7.1.15 | MCUP_RS07070 [Mcup_1506] or rbsK [Mcup_1888] | -
ATP:(R)-glycerate 2-phosphotransferase | H(+) + 2-phospho-D-glycerate + ADP ⇌ D-glycerate + ATP | intracellular | 2.7.1.165, 2.7.1.31 | MCUP_RS01400 [Mcup_0274] or MetaCyc_GHTI_284_MONOMER | -
beta-D-Glucose:NADP+ 1-oxoreductase | H(+) + D-glucono-1,5-lactone + NADPH ⇌ beta-D-glucose + NADP(+) | intracellular | 1.1.1.119, 1.1.1.47 | MetaCyc_GHTI_926_MONOMER | -